A KEGG organism pathway
Organism: Brevibacillus sp. HD3.3A (Prokaryotes > Bacteria > Bacilli > Brevibacillus)
Projected from a reference pathway through KEGG orthologs, so not all of it need apply to this organism.
Only part of this genome's gene assignments is listed here.

[Reactions]
- 2-Aminoethylphosphonate => Phosphonoacetaldehyde. 2-Aminoethylphosphonate + Pyruvate <=> Phosphonoacetaldehyde + L-Alanine (R04152, EC 2.6.1.37). Catalysed by 2-aminoethylphosphonate-pyruvate transaminase: phnW (HP435_21685), phnW (HP435_22240).

Name of this pathway: Phosphonate and phosphinate metabolism - Brevibacillus sp. HD3.3A
KEGG pathway breh00440
Class: Metabolism > Metabolism of other amino acids
